One subsystem of 156978.6 (emmamglass/ProbioticsAndWomensHealth), a genome-scale metabolic model of Corynebacterium imitans: 6 reactions and 9 genes.
The model file names no subsystems; reactions are grouped by the subsystem or pathway that their identifiers have in BiGG, VMH, KEGG or MetaCyc, so a group may be only a fragment of its pathway.
Gene identifiers with a prefix, such as cii:CIMIT_08275, appear to be sequence matches in KEGG and can belong to other species.

1. Hexokinase, EC 2.7.1.1, 2.7.1.2
   D-Glucose + ATP <=> D-glucose-6-phosphate + ADP + H+  (cytosol)
   Genes: cii:CIMIT_08275 or teh:GKE56_06380

2. Dttp:Alpha-D-Glucose-1-Phosphate Thymidylyltransferase, EC 2.7.7.24
   Glucose-1-phosphate + TTP <=> PPi + dTDPglucose  (cytosol)
   Genes: xyl:ET495_09035 or cii:CIMIT_01150

3. Dtdp-Glucose 4,6-Dehydratase, EC 4.2.1.46
   dTDPglucose => dTDP-4-oxo-6-deoxy-D-glucose + H2O  (cytosol)
   Genes: cii:CIMIT_01165

4. Dtdp-4-Dehydrorhamnose Reductase, EC 1.1.1.133
   dTDP-4-oxo-L-rhamnose + NADPH + H+ <=> dTDP-rhamnose + NADP  (cytosol)
   Genes: aos:AXE84_07825

5. ATP:streptomycin 6-phosphotransferase, EC 2.7.1.72
   Streptomycin + ATP <=> Streptomycin 6-phosphate + ADP + H+  (cytosol)
   Genes: esl:O3K_00460

6. Myo-Inositol-1(Or 4)-Monophosphatase, EC 3.1.3.25
   Inositol 3-phosphate + H2O => Phosphate + L-Inositol  (cytosol)
   Genes: cii:CIMIT_07935 or cii:CIMIT_07175

Genes: cii:CIMIT_08275, teh:GKE56_06380, xyl:ET495_09035, cii:CIMIT_01150, aos:AXE84_07825, esl:O3K_00460, cii:CIMIT_07935, cii:CIMIT_07175, cii:CIMIT_01165

Subsystem: Streptomycin biosynthesis